Starch and sucrose metabolism in an organism or community that the file does not name
Subsystem of bin2.mdl (vicru93/Community-scale-metabolic-modelling-in-AD), a genome-scale metabolic model of an organism or community that the file does not name. It holds 5 reactions and 20 genes.
The model file names no subsystems; reactions are grouped by the subsystem or pathway that their identifiers have in BiGG, VMH, KEGG or MetaCyc, so a group may be only a fragment of its pathway.

1. ATP:alpha-D-glucose-1-phosphate adenylyltransferase, EC 2.7.7.27
   ATP + Glucose-1-phosphate => PPi + ADPglucose  (cytosol)
   Genes: bin2_IDBA_re-assembly_contigs.fa_assembly.RAST.CDS.2587_mRNA and bin2_IDBA_re-assembly_contigs.fa_assembly.RAST.CDS.2645_mRNA and bin2_IDBA_re-assembly_contigs.fa_assembly.RAST.CDS.2325_mRNA and bin2_IDBA_re-assembly_contigs.fa_assembly.RAST.CDS.2324 and bin2_IDBA_re-assembly_contigs.fa_assembly.RAST.CDS.2644 and bin2_IDBA_re-assembly_contigs.fa_assembly.RAST.CDS.2645 and bin2_IDBA_re-assembly_contigs.fa_assembly.RAST.CDS.2866 and bin2_IDBA_re-assembly_contigs.fa_assembly.RAST.CDS.2586_mRNA and bin2_IDBA_re-assembly_contigs.fa_assembly.RAST.CDS.2587 and bin2_IDBA_re-assembly_contigs.fa_assembly.RAST.CDS.2586 and bin2_IDBA_re-assembly_contigs.fa_assembly.RAST.CDS.2644_mRNA and bin2_IDBA_re-assembly_contigs.fa_assembly.RAST.CDS.2866_mRNA and bin2_IDBA_re-assembly_contigs.fa_assembly.RAST.CDS.2324_mRNA and bin2_IDBA_re-assembly_contigs.fa_assembly.RAST.CDS.2325

2. Amylomaltase (maltotriose), EC 3.2.1.20, 2.4.1.8, 2.4.1.25, 4.2.1.131
   Maltose + Amylotriose <=> D-Glucose + Maltotetraose  (cytosol)
   Genes: bin2_IDBA_re-assembly_contigs.fa_assembly.RAST.CDS.1541 and bin2_IDBA_re-assembly_contigs.fa_assembly.RAST.CDS.1541_mRNA and bin2_IDBA_re-assembly_contigs.fa_assembly.RAST.CDS.925_mRNA and bin2_IDBA_re-assembly_contigs.fa_assembly.RAST.CDS.925

3. Amylomaltase (maltotetraose), EC 3.2.1.20, 2.4.1.8, 2.4.1.25, 4.2.1.131
   Maltose + Maltotetraose <=> D-Glucose + Maltopentaose  (cytosol)
   Genes: bin2_IDBA_re-assembly_contigs.fa_assembly.RAST.CDS.1541 and bin2_IDBA_re-assembly_contigs.fa_assembly.RAST.CDS.1541_mRNA and bin2_IDBA_re-assembly_contigs.fa_assembly.RAST.CDS.925_mRNA and bin2_IDBA_re-assembly_contigs.fa_assembly.RAST.CDS.925

4. Amylomaltase (maltopentaose), EC 3.2.1.20, 2.4.1.8, 2.4.1.25, 4.2.1.131
   Maltose + Maltopentaose <=> D-Glucose + Maltohexaose  (cytosol)
   Genes: bin2_IDBA_re-assembly_contigs.fa_assembly.RAST.CDS.1541 and bin2_IDBA_re-assembly_contigs.fa_assembly.RAST.CDS.1541_mRNA and bin2_IDBA_re-assembly_contigs.fa_assembly.RAST.CDS.925_mRNA and bin2_IDBA_re-assembly_contigs.fa_assembly.RAST.CDS.925

5. UDP-D-glucuronate carboxy-lyase (UDP-D-xylose-forming), EC 4.1.1.35
   H+ + UDPglucuronate => CO2 + UDP-xylose  (cytosol)
   Genes: bin2_IDBA_re-assembly_contigs.fa_assembly.RAST.CDS.176_mRNA and bin2_IDBA_re-assembly_contigs.fa_assembly.RAST.CDS.176